L-glutamate degradation II in an organism or community that the file does not name
Subsystem of GCA_010120595.1 (dienerlab/2026_strain_course), a genome-scale metabolic model of an organism or community that the file does not name. It holds 8 reactions and 3 genes.

1. L-Aspartate:2-oxoglutarate aminotransferase (rxn00260_c0), EC 2.6.1.1, 2.6.1.57, 2.6.1.27
   2-Oxoglutarate + L-Aspartate <-> L-Glutamate + Oxaloacetate  (cytosol)
   Genes: CP038020_1_1385 or CP038020_1_433
   KEGG R00355; MetaNetX MNXR96079

2. L-Phenylalanine:2-oxoglutarate aminotransferase (rxn00493_c0), EC 2.6.1.1, 2.6.1.57, 2.6.1.27
   2-Oxoglutarate + L-Phenylalanine <-> L-Glutamate + Phenylpyruvate  (cytosol)
   Genes: CP038020_1_1385 or CP038020_1_433
   MetaNetX MNXR102631

3. L-Tyrosine:2-oxoglutarate aminotransferase (rxn00527_c0), EC 2.6.1.1, 2.6.1.57, 2.6.1.27
   2-Oxoglutarate + L-Tyrosine <-> L-Glutamate + p-hydroxyphenylpyruvate  (cytosol)
   Genes: CP038020_1_1385 or CP038020_1_433
   KEGG R00734; MetaNetX MNXR105000

4. L-Cysteine:2-oxoglutarate aminotransferase (rxn00647_c0), EC 2.6.1.1, 2.6.1.57, 2.6.1.27
   2-Oxoglutarate + L-Cysteine <-> L-Glutamate + Mercaptopyruvate  (cytosol)
   Genes: CP038020_1_1385 or CP038020_1_433
   KEGG R00895, R00896; MetaNetX MNXR96990

5. L-Cysteate:2-oxoglutarate aminotransferase (rxn01757_c0), EC 2.6.1.1, 2.6.1.57, 2.6.1.27
   2-Oxoglutarate + L-Cysteate <-> L-Glutamate + 3-Sulfopyruvate  (cytosol)
   Genes: CP038020_1_1385 or CP038020_1_433
   KEGG R02433; MetaNetX MNXR95161

6. 3-Sulfino-L-alanine:2-oxoglutarate aminotransferase (rxn01906_c0), EC 2.6.1.1, 2.6.1.57, 2.6.1.27
   2-Oxoglutarate + 3-Sulfinoalanine <-> L-Glutamate + 3-Sulfinopyruvate  (cytosol)
   Genes: CP038020_1_1385 or CP038020_1_433
   KEGG R02619; MetaNetX MNXR107620

7. L-erythro-4-Hydroxyglutamate:2-oxoglutarate aminotransferase (rxn15507_c0), EC 2.6.1.1, 2.6.1.57, 2.6.1.27
   2-Oxoglutarate + (2S,4R)-2-amino-4-hydroxypentanedioate <-> L-Glutamate + (2R)-2-hydroxy-4-oxopentanedioate  (cytosol)
   Genes: CP038020_1_1385 or CP038020_1_433

8. L-Aspartate ammonia-lyase (rxn00347_c0), EC 3.5.1.38, 3.5.1.2
   L-Aspartate -> NH3 + Fumarate  (cytosol)
   Genes: CP038020_1_1765
   KEGG R00490; MetaNetX MNXR96099

Genes: CP038020_1_1385, CP038020_1_433, CP038020_1_1765